One subsystem of 2702.170 (emmamglass/Gardnerella_Pangenome), a genome-scale metabolic model of Gardnerella vaginalis: 8 reactions and 6 genes.
The model file names no subsystems; reactions are grouped by the subsystem or pathway that their identifiers have in BiGG, VMH, KEGG or MetaCyc, so a group may be only a fragment of its pathway.
Gene identifiers with a prefix, such as gvg:HMPREF0421_20811, appear to be sequence matches in KEGG and can belong to other species.

reaction | equation | compartment | EC | gene rule | PMID
CTP:phosphatidate cytidyltransferase | CTP + 1,2-diacyl-sn-glycerol 3-phosphate ⇌ PPi + CDP-diacylglycerol | cytosol | 2.7.7.41 | gvg:HMPREF0421_20811 | -
CDPdiacylglycerol:sn-glycerol-3-phosphate 3-phosphatidyltransferase | Glycerol-3-phosphate + CDP-diacylglycerol ⇌ Phosphatidylglycerophosphate + CMP + H+ | cytosol | 2.7.8.5 | gvg:HMPREF0421_20870 or gvh:HMPREF9231_0710 | -
Cdp-Diacylglycerol:Phosphatidylglycerol 3-Phosphatidyltransferase | CDP-diacylglycerol + Phosphatidylglycerol ⇌ Cardiolipin + CMP + H+ | cytosol | 2.7.8.- | gvg:HMPREF0421_20814 | -
1.1.1.8-RXN | NAD + Glycerol-3-phosphate ⇌ NADH + H+ + Glycerone-phosphate | cytosol | 1.1.1.8, 1.1.1.94 | gvh:HMPREF9231_1244 | -
Glycerol-3-Phosphate Dehydrogenase (Nad(P)+)-(Nadp) | NADP + Glycerol-3-phosphate ⇌ NADPH + H+ + Glycerone-phosphate | cytosol | 1.1.1.94 | gvh:HMPREF9231_1244 | -
S-Adenosyl-L-methionine:phosphatidylethanolamine N-methyltransferase | Phosphatidylethanolamine + S-Adenosyl-L-methionine ⇌ Phosphatidyl-N-methylethanolamine + S-Adenosyl-homocysteine + H+ | cytosol | 2.1.1.17 | cpel:CPEL_0604 | -
S-Adenosyl-L-Methionine:Phosphatidyl-N-Dimethylethanolamine N-Methyltransferase | Phosphatidyl-N-dimethylethanolamine + S-Adenosyl-L-methionine ⇌ Lecithin + S-Adenosyl-homocysteine + H+ | cytosol | 2.1.1.71 | cpel:CPEL_0604 | -
Phosphatidyl-N-Methylethanolamine N-Methyltransferase | S-Adenosyl-L-methionine + Phosphatidyl-N-methylethanolamine ⇌ S-Adenosyl-homocysteine + H+ + Phosphatidyl-N-dimethylethanolamine | cytosol | 2.1.1.71 | cpel:CPEL_0604 | -

Subsystem: Glycerophospholipid metabolism